# Glycolysis / Gluconeogenesis - Lentilactobacillus buchneri NRRL B-30929
KEGG pathway lbh00010
Organism: Lentilactobacillus buchneri NRRL B-30929 (Prokaryotes > Bacteria > Bacilli > Lentilactobacillus)
Projected from a reference pathway through KEGG orthologs, so not all of it need apply to this organism.
Class: Metabolism > Carbohydrate metabolism

Glycolysis is the process of converting glucose into pyruvate and generating small amounts of ATP (energy) and NADH (reducing power). It is a central pathway that produces important precursor metabolites: six-carbon compounds of glucose-6P and fructose-6P and three-carbon compounds of glycerone-P, glyceraldehyde-3P, glycerate-3P, phosphoenolpyruvate, and pyruvate. Acetyl-CoA, another important precursor metabolite, is produced by oxidative decarboxylation of pyruvate. When the enzyme genes of this pathway are examined in completely sequenced genomes, the reaction steps of three-carbon compounds from glycerone-P to pyruvate form a conserved core module, which is found in almost all organisms and which sometimes contains operon structures in bacterial genomes. Gluconeogenesis is a synthesis pathway of glucose from noncarbohydrate precursors. It is essentially a reversal of glycolysis with minor variations of alternative paths.

Glycolysis, core module involving three-carbon compounds (module M00002, complete in this genome):
1) Glycerone phosphate <=> D-Glyceraldehyde 3-phosphate. D-Glyceraldehyde 3-phosphate <=> Glycerone phosphate (R01015, EC 5.3.1.1). Catalysed by triosephosphate isomerase (TIM): Lbuc_1318.
2) D-Glyceraldehyde 3-phosphate <=> 3-Phospho-D-glyceroyl phosphate. D-Glyceraldehyde 3-phosphate + Orthophosphate + NAD+ <=> 3-Phospho-D-glyceroyl phosphate + NADH + H+ (R01061, EC 1.2.1.12). Catalysed by glyceraldehyde 3-phosphate dehydrogenase (phosphorylating): Lbuc_1320, Lbuc_2087.
3) 3-Phospho-D-glyceroyl phosphate <=> 3-Phospho-D-glycerate. ATP + 3-Phospho-D-glycerate <=> ADP + 3-Phospho-D-glyceroyl phosphate (R01512, EC 2.7.2.3). Catalysed by phosphoglycerate kinase: Lbuc_1319.
4) 3-Phospho-D-glycerate <=> 2-Phospho-D-glycerate. 2-Phospho-D-glycerate <=> 3-Phospho-D-glycerate (R01518, EC 5.4.2.11). Catalysed by 2,3-bisphosphoglycerate-dependent phosphoglycerate mutase: Lbuc_0608, Lbuc_1480.
5) 2-Phospho-D-glycerate <=> Phosphoenolpyruvate. 2-Phospho-D-glycerate <=> Phosphoenolpyruvate + H2O (R00658, EC 4.2.1.11). Catalysed by enolase 1/2/3: Lbuc_1317.
6) Phosphoenolpyruvate => Pyruvate. ATP + Pyruvate <=> ADP + Phosphoenolpyruvate (R00200, EC 2.7.1.40). Catalysed by pyruvate kinase: Lbuc_1030.

Pyruvate oxidation, pyruvate => acetyl-CoA (module M00307, complete in this genome):
1) Pyruvate + Thiamin diphosphate => 2-(alpha-Hydroxyethyl)thiamine diphosphate. Pyruvate + Thiamin diphosphate <=> 2-(alpha-Hydroxyethyl)thiamine diphosphate + CO2 (R00014, EC 1.2.4.1). Catalysed by pyruvate dehydrogenase E1 component subunit alpha: Lbuc_0736; pyruvate dehydrogenase E1 component subunit beta: Lbuc_0737.
2) 2-(alpha-Hydroxyethyl)thiamine diphosphate + Enzyme N6-(lipoyl)lysine <=> [Dihydrolipoyllysine-residue acetyltransferase] S-acetyldihydrolipoyllysine + Thiamin diphosphate (R03270, EC 1.2.4.1). Catalysed by pyruvate dehydrogenase E1 component subunit alpha: Lbuc_0736; pyruvate dehydrogenase E1 component subunit beta: Lbuc_0737.
3) [Dihydrolipoyllysine-residue acetyltransferase] S-acetyldihydrolipoyllysine <=> Acetyl-CoA + Enzyme N6-(dihydrolipoyl)lysine. Acetyl-CoA + Enzyme N6-(dihydrolipoyl)lysine <=> CoA + [Dihydrolipoyllysine-residue acetyltransferase] S-acetyldihydrolipoyllysine (R02569, EC 2.3.1.12). Catalysed by pyruvate dehydrogenase E2 component (dihydrolipoyllysine-residue acetyltransferase): Lbuc_0738.
* Alternative to steps 1-3: Pyruvate => Acetyl-CoA. Pyruvate + CoA + NAD+ <=> Acetyl-CoA + CO2 + NADH + H+ (R00209, EC 1.2.1.104). Catalysed by pyruvate dehydrogenase E1 component subunit alpha: Lbuc_0736; pyruvate dehydrogenase E1 component subunit beta: Lbuc_0737; dihydrolipoyl dehydrogenase: Lbuc_0739; pyruvate dehydrogenase E2 component (dihydrolipoyllysine-residue acetyltransferase): Lbuc_0738.
4) Enzyme N6-(dihydrolipoyl)lysine <=> Enzyme N6-(lipoyl)lysine. Enzyme N6-(dihydrolipoyl)lysine + NAD+ <=> Enzyme N6-(lipoyl)lysine + NADH + H+ (R07618, EC 1.8.1.4). Catalysed by dihydrolipoyl dehydrogenase: Lbuc_0739.

Glycolysis (Embden-Meyerhof pathway), glucose => pyruvate (module M00001, partly present):
1) alpha-D-Glucose => alpha-D-Glucose 6-phosphate. ATP + alpha-D-Glucose <=> ADP + alpha-D-Glucose 6-phosphate (R01786, EC 2.7.1.2). Catalysed by glucokinase: Lbuc_1165, Lbuc_2021.
2) alpha-D-Glucose 6-phosphate <=> D-Fructose 6-phosphate (R13199, EC 5.3.1.9). Catalysed by glucose-6-phosphate isomerase: Lbuc_2238.
3) D-Fructose 6-phosphate => D-Fructose 1,6-bisphosphate. Reaction R00756 or R05805. No gene is listed for this step.
4) D-Fructose 1,6-bisphosphate <=> Glycerone phosphate + D-Glyceraldehyde 3-phosphate. Reaction R01068. No gene is listed for this step.
5) Glycerone phosphate <=> D-Glyceraldehyde 3-phosphate. Reaction R01015 (Lbuc_1318), as in step 1 of module M00002.
6) D-Glyceraldehyde 3-phosphate <=> 3-Phospho-D-glyceroyl phosphate. Reaction R01061 (Lbuc_1320, Lbuc_2087), as in step 2 of module M00002.
7) 3-Phospho-D-glyceroyl phosphate <=> 3-Phospho-D-glycerate. Reaction R01512 (Lbuc_1319), as in step 3 of module M00002.
8) 3-Phospho-D-glycerate <=> 2-Phospho-D-glycerate. Reaction R01518 (Lbuc_0608, Lbuc_1480), as in step 4 of module M00002.
9) 2-Phospho-D-glycerate <=> Phosphoenolpyruvate. Reaction R00658 (Lbuc_1317), as in step 5 of module M00002.
10) Phosphoenolpyruvate => Pyruvate. Reaction R00200 (Lbuc_1030), as in step 6 of module M00002.

Further reactions:
* alpha-D-Glucose <=> beta-D-Glucose (R01602, EC 5.1.3.3). Catalysed by aldose 1-epimerase: Lbuc_2103.
* beta-D-Glucose => beta-D-Glucose 6-phosphate. ATP + beta-D-Glucose <=> ADP + beta-D-Glucose 6-phosphate (R01600, EC 2.7.1.2). Catalysed by glucokinase: Lbuc_1165, Lbuc_2021.
* alpha-D-Glucose 6-phosphate <=> beta-D-Glucose 6-phosphate (R02739, EC 5.3.1.9). Catalysed by glucose-6-phosphate isomerase: Lbuc_2238.
* alpha-D-Glucose 6-phosphate <=> beta-D-Fructose 6-phosphate (R02740, EC 5.3.1.9). Catalysed by glucose-6-phosphate isomerase: Lbuc_2238.
* D-Glyceraldehyde 3-phosphate => 3-Phospho-D-glycerate. D-Glyceraldehyde 3-phosphate + NADP+ + H2O <=> 3-Phospho-D-glycerate + NADPH + H+ (R01058, EC 1.2.1.9). Catalysed by glyceraldehyde-3-phosphate dehydrogenase (NADP+): Lbuc_0074.
* Pyruvate <=> Phosphoenolpyruvate. ATP + Pyruvate + Orthophosphate <=> AMP + Phosphoenolpyruvate + Diphosphate (R00206, EC 2.7.9.1). Catalysed by pyruvate, orthophosphate dikinase: Lbuc_1889.
* (S)-Lactate <=> Pyruvate. (S)-Lactate + NAD+ <=> Pyruvate + NADH + H+ (R00703, EC 1.1.1.27). Catalysed by L-lactate dehydrogenase: Lbuc_0285, Lbuc_1571.
* Ethanol <=> Acetaldehyde. Ethanol + NAD+ <=> Acetaldehyde + NADH + H+ (R00754, EC 1.1.1.1). Catalysed by acetaldehyde dehydrogenase / alcohol dehydrogenase: Lbuc_2143; alcohol dehydrogenase, propanol-preferring: Lbuc_1196, Lbuc_1324.
* D-Glucose 1-phosphate <=> alpha-D-Glucose 6-phosphate (R00959, EC 5.4.2.2). Catalysed by phosphoglucomutase: Lbuc_2078.

Compounds on the reference map, across all species:
Pyruvate; Acetyl-CoA; D-Glucose; Acetate; Oxaloacetate; Thiamin diphosphate; Phosphoenolpyruvate; Acetaldehyde; D-Fructose 6-phosphate; D-Glucose 1-phosphate; Glycerone phosphate; D-Glyceraldehyde 3-phosphate; (S)-Lactate; 3-Phospho-D-glycerate; beta-D-Glucose; 3-Phospho-D-glyceroyl phosphate; alpha-D-Glucose; D-Fructose 1,6-bisphosphate; Ethanol; 2-Phospho-D-glycerate; alpha-D-Glucose 6-phosphate; 2,3-Bisphospho-D-glycerate; beta-D-Glucose 6-phosphate; Salicin; 2-(alpha-Hydroxyethyl)thiamine diphosphate; Arbutin; Arbutin 6-phosphate; Salicin 6-phosphate; Enzyme N6-(lipoyl)lysine; Enzyme N6-(dihydrolipoyl)lysine; [Dihydrolipoyllysine-residue acetyltransferase] S-acetyldihydrolipoyllysine

Modules complete in this genome:
* Glycolysis, core module involving three-carbon compounds (M00002)
* Pyruvate oxidation, pyruvate => acetyl-CoA (M00307)

Related pathways:
* Citrate cycle (TCA cycle); Pentose phosphate pathway; Starch and sucrose metabolism; Pyruvate metabolism; Propanoate metabolism; Carbon fixation by Calvin cycle
